A KEGG organism pathway
Organism: Mannheimia haemolytica M42548 (Prokaryotes > Bacteria > other Gammaproteobacteria > Mannheimia)
The steps and any description are KEGG's general ones. This genome's genes are matched to them by orthology.

Genes:
wecA (MHH_c03510): undecaprenyl-phosphate alpha-N-acetylglucosaminyl transferase WecA [K02851; EC 2.7.8.33, 2.7.8.35]
wecG (MHH_c03420): UDP-N-acetyl-D-mannosaminuronic acid transferase WecG [K02852; EC 2.4.1.180]
MHH_c03440: 4-alpha-L-fucosyltransferase [K12582; EC 2.4.1.325]
cysE (MHH_c01530): serine acetyltransferase CysE [K00640; EC 2.3.1.30]

The pathway described above: Exopolysaccharide biosynthesis - Mannheimia haemolytica M42548
KEGG pathway mhx00543
Class: Metabolism > Glycan biosynthesis and metabolism

Extracellular polysaccharides or exopolysaccharides (EPS) are diverse macromolecules synthesized by microorganisms and secreted into the surrounding environment. Major parts of biofilms for bacterial communities are formed by exopolysaccharides, such as colonic acid, alginate, Psl polysaccharide, poly-N-acetyl-glucosamine and vibrio polysaccharide. Other examples of EPSs include amylovoran and stewartan in plant-pathogenic bacteria, as well as industrially used xanthan.
